One subsystem of 1350_or_mb1_mdr_rdr_dp_mb2_lib_bz_fix (JorgeAEP/JorgeEspejel_MasterThesis), a genome-scale metabolic model of an organism or community that the file does not name: 4 reactions and 3 genes.
The model file names no subsystems; reactions are grouped by the subsystem or pathway that their identifiers have in BiGG, VMH, KEGG or MetaCyc, so a group may be only a fragment of its pathway.

1. 4HGLSD, EC 1.2.1.88
   L 4 Hydroxyglutamate semialdehyde + H2O + NAD+ ⇌ L erythro 4 Hydroxyglutamate + 2 H+ + NADH  (cytosol)
   Genes: PHODBB_02466
   Rhea 31243, 31244; KEGG R05051; MetaNetX MNXR95015

2. Glycerate kinase, EC 2.7.1.31
   ATP + (R)-Glycerate → 3-Phospho-D-glycerate + ADP + H+  (cytosol)
   Genes: PHODBB_02654
   Rhea 23516, 23517; KEGG R01514; MetaNetX MNXR100328

3. Glycolate dehydrogenase (NAD), EC 1.1.1.26, 1.1.1.29, 1.1.1.79
   Glyoxylate + H+ + NADH → Glycolate + NAD+  (cytosol)
   Genes: PHODBB_01572
   Rhea 18229, 18230; KEGG R00717; MetaNetX MNXR100331

4. Glycolate dehydrogenase (NADP), EC 1.1.1.79
   Glyoxylate + H+ + NADPH → Glycolate + NADP+  (cytosol)
   Genes: PHODBB_01572
   Rhea 10992, 10993; KEGG R00465; MetaNetX MNXR100332

Genes: PHODBB_02466, PHODBB_02654, PHODBB_01572

Subsystem: Glyoxylate Metabolism